One subsystem of AGORA2 Escherichia coli 174750, a genome-scale metabolic model of Escherichia coli 174750, version 2.01: 1166 reactions (part 2 of 5).

217. Desmethylalfentanil (AM14) diffusion extracellular to periplasm
   Desmethylalfentanil (AM14) [extracellular space] <=> Desmethylalfentanil (AM14) [periplasm]

218. beta-glucuronidase reaction product export AM1c (cyclosporine), periplasmatic
   AM1c (cyclosporine) [cytosol] => AM1c (cyclosporine) [periplasm]

219. AM1c (cyclosporine) diffusion extracellular to periplasm
   AM1c (cyclosporine) [extracellular space] <=> AM1c (cyclosporine) [periplasm]

220. AM1c-glucuronide (cyclosporine) diffusion extracellular to periplasm
   AM1c-glucuronide (cyclosporine) [extracellular space] <=> AM1c-glucuronide (cyclosporine) [periplasm]

221. Glucuronate transport in via proton symport AM1c-glucuronide (cyclosporine), periplasmatic
   AM1c-glucuronide (cyclosporine) [periplasm] + H+ [periplasm] => AM1c-glucuronide (cyclosporine) [cytosol] + H+ [cytosol]

222. N-(4-Hydroxyphenyl)Propanamide Glucuronide (AM5 Glucuronide) diffusion extracellular to periplasm
   N-(4-Hydroxyphenyl)Propanamide Glucuronide (AM5 Glucuronide) [extracellular space] <=> N-(4-Hydroxyphenyl)Propanamide Glucuronide (AM5 Glucuronide) [periplasm]

223. Glucuronate transport in via proton symport N-(4-Hydroxyphenyl)Propanamide Glucuronide (AM5 Glucuronide), periplasmatic
   N-(4-Hydroxyphenyl)Propanamide Glucuronide (AM5 Glucuronide) [periplasm] + H+ [periplasm] => N-(4-Hydroxyphenyl)Propanamide Glucuronide (AM5 Glucuronide) [cytosol] + H+ [cytosol]

224. beta-glucuronidase reaction product export N-(4-Hydroxyphenyl)Propanamide (AM5), periplasmatic
   N-(4-Hydroxyphenyl)Propanamide (AM5) [cytosol] => N-(4-Hydroxyphenyl)Propanamide (AM5) [periplasm]

225. N-(4-Hydroxyphenyl)Propanamide (AM5) diffusion extracellular to periplasm
   N-(4-Hydroxyphenyl)Propanamide (AM5) [extracellular space] <=> N-(4-Hydroxyphenyl)Propanamide (AM5) [periplasm]

226. Desmethylnoralfentanil Glucuronide (AM6 Glucuronide) diffusion extracellular to periplasm
   Desmethylnoralfentanil Glucuronide (AM6 Glucuronide) [extracellular space] <=> Desmethylnoralfentanil Glucuronide (AM6 Glucuronide) [periplasm]

227. Glucuronate transport in via proton symport Desmethylnoralfentanil Glucuronide (AM6 Glucuronide), periplasmatic
   Desmethylnoralfentanil Glucuronide (AM6 Glucuronide) [periplasm] + H+ [periplasm] => Desmethylnoralfentanil Glucuronide (AM6 Glucuronide) [cytosol] + H+ [cytosol]

228. beta-glucuronidase reaction product export Desmethylnoralfentanil (AM6), periplasmatic
   Desmethylnoralfentanil (AM6) [cytosol] => Desmethylnoralfentanil (AM6) [periplasm]

229. Desmethylnoralfentanil (AM6) diffusion extracellular to periplasm
   Desmethylnoralfentanil (AM6) [extracellular space] <=> Desmethylnoralfentanil (AM6) [periplasm]

230. Carboxylamiodarone Glucuronide (M19) diffusion extracellular to periplasm
   Carboxylamiodarone Glucuronide (M19) [extracellular space] <=> Carboxylamiodarone Glucuronide (M19) [periplasm]

231. Glucuronate transport in via proton symport Carboxylamiodarone Glucuronide (M19), periplasmatic
   Carboxylamiodarone Glucuronide (M19) [periplasm] + H+ [periplasm] => Carboxylamiodarone Glucuronide (M19) [cytosol] + H+ [cytosol]

232. beta-glucuronidase reaction product export Carboxylamiodarone (M12), periplasmatic
   Carboxylamiodarone (M12) [cytosol] => Carboxylamiodarone (M12) [periplasm]

233. Carboxylamiodarone (M12) diffusion extracellular to periplasm
   Carboxylamiodarone (M12) [extracellular space] <=> Carboxylamiodarone (M12) [periplasm]

234. Amiodarone Glucuronide (M16) diffusion extracellular to periplasm
   Amiodarone Glucuronide (M16) [extracellular space] <=> Amiodarone Glucuronide (M16) [periplasm]

235. Glucuronate transport in via proton symport Amiodarone Glucuronide (M16), periplasmatic
   Amiodarone Glucuronide (M16) [periplasm] + H+ [periplasm] => Amiodarone Glucuronide (M16) [cytosol] + H+ [cytosol]

236. beta-glucuronidase reaction product export Amiodarone, periplasmatic
   Amiodarone [cytosol] => Amiodarone [periplasm]

237. Amiodarone diffusion extracellular to periplasm
   Amiodarone [extracellular space] <=> Amiodarone [periplasm]

238. Amantadine M6 Glucuronide diffusion extracellular to periplasm
   Amantadine M6 Glucuronide [extracellular space] <=> Amantadine M6 Glucuronide [periplasm]

239. Glucuronate transport in via proton symport Amantadine M6 Glucuronide, periplasmatic
   Amantadine M6 Glucuronide [periplasm] + H+ [periplasm] => Amantadine M6 Glucuronide [cytosol] + H+ [cytosol]

240. beta-glucuronidase reaction product export Oxidation Product Of M3 M6, periplasmatic
   Oxidation Product Of M3 M6 [cytosol] => Oxidation Product Of M3 M6 [periplasm]

241. Oxidation Product Of M3 M6 diffusion extracellular to periplasm
   Oxidation Product Of M3 M6 [extracellular space] <=> Oxidation Product Of M3 M6 [periplasm]

242. 4-Aminobenzoylglycine Glucuronide diffusion extracellular to periplasm
   4-Aminobenzoylglycine Glucuronide [extracellular space] <=> 4-Aminobenzoylglycine Glucuronide [periplasm]

243. Glucuronate transport in via proton symport 4-Aminobenzoylglycine Glucuronide, periplasmatic
   4-Aminobenzoylglycine Glucuronide [periplasm] + H+ [periplasm] => 4-Aminobenzoylglycine Glucuronide [cytosol] + H+ [cytosol]

244. beta-glucuronidase reaction product export 4-Aminobenzoylglycine, periplasmatic
   4-Aminobenzoylglycine [cytosol] => 4-Aminobenzoylglycine [periplasm]

245. 4-Aminobenzoylglycine diffusion extracellular to periplasm
   4-Aminobenzoylglycine [extracellular space] <=> 4-Aminobenzoylglycine [periplasm]

246. 7-Amino Nitrozepam diffusion extracellular to periplasm
   7-Amino Nitrozepam [extracellular space] <=> 7-Amino Nitrozepam [periplasm]

247. L-arabinose diffusion extracellular to periplasm
   L-arabinose [extracellular space] <=> L-arabinose [periplasm]

248. L-arabinose transport via ABC system, periplasmatic, EC 3.6.3.17
   L-arabinose [periplasm] + ATP [cytosol] + H2O [cytosol] => ADP [cytosol] + L-arabinose [cytosol] + H+ [cytosol] + phosphate [cytosol]

249. L-arabinose transport via proton symport, periplasmatic
   L-arabinose [periplasm] + H+ [periplasm] <=> L-arabinose [cytosol] + H+ [cytosol]

250. Arbutin diffusion extracellular to periplasm
   Arbutin [extracellular space] <=> Arbutin [periplasm]

251. arbutin transport via PEP:Pyr PTS, periplasmatic
   Arbutin [periplasm] + Phosphoenolpyruvate [cytosol] => Arbutin 6-phosphate [cytosol] + Pyruvate [cytosol]

252. L-arginine diffusion extracellular to periplasm
   L-arginine [extracellular space] <=> L-arginine [periplasm]

253. Y+Lat2 Utilized Transport, periplasmatic
   L-arginine [periplasm] + Ornithine [cytosol] <=> L-arginine [cytosol] + Ornithine [periplasm]

254. ornithine transport via ABC system, periplasmatic, EC 3.6.3.21
   ATP [cytosol] + H2O [cytosol] + Ornithine [periplasm] => ADP [cytosol] + H+ [cytosol] + Ornithine [cytosol] + phosphate [cytosol]

255. putrescine/ornithine antiporter, periplasmatic
   Ornithine [cytosol] + Putrescine [periplasm] <=> Ornithine [periplasm] + Putrescine [cytosol]

256. Ornithine diffusion extracellular to periplasm
   Ornithine [extracellular space] <=> Ornithine [periplasm]

257. putrescine excretion (cytosol to extracellular), periplasmatic
   Putrescine [cytosol] => Putrescine [periplasm]

258. Putrescine-ABC transport, periplasmatic, EC 3.6.3.31
   ATP [cytosol] + H2O [cytosol] + Putrescine [periplasm] => ADP [cytosol] + H+ [cytosol] + phosphate [cytosol] + Putrescine [cytosol]

259. putrescine transport in via proton symport, periplasmatic
   H+ [periplasm] + Putrescine [periplasm] => H+ [cytosol] + Putrescine [cytosol]

260. Putrescine diffusion extracellular to periplasm
   Putrescine [extracellular space] <=> Putrescine [periplasm]

261. L-asparagine diffusion extracellular to periplasm
   L-asparagine [extracellular space] <=> L-asparagine [periplasm]

262. L-asparagine reversible transport via proton symport, periplasmatic
   L-asparagine [periplasm] + H+ [periplasm] <=> L-asparagine [cytosol] + H+ [cytosol]

263. arsenite diffusion extracellular to periplasm
   arsenite [extracellular space] <=> arsenite [periplasm]

264. arsenite transport via diffusion, periplasmatic
   arsenite [periplasm] <=> arsenite [cytosol]

265. arsenate diffusion extracellular to periplasm
   arsenate [extracellular space] <=> arsenate [periplasm]

266. Arsenate transport via permease, periplasmatic
   arsenate [periplasm] <=> arsenate [cytosol]

267. L-aspartate diffusion extracellular to periplasm
   L-aspartate [extracellular space] <=> L-aspartate [periplasm]

268. L-aspartate transport via ABC system, periplasmatic, EC 3.6.3.21
   L-aspartate [periplasm] + ATP [cytosol] + H2O [cytosol] => ADP [cytosol] + L-aspartate [cytosol] + H+ [cytosol] + phosphate [cytosol]

269. Aspartate transport via proton symport (2 H) irreversible, periplasmatic
   L-aspartate [periplasm] + 2 H+ [periplasm] => L-aspartate [cytosol] + 2 H+ [cytosol]

270. L-asparate transport via proton symport (3 H), periplasmatic
   L-aspartate [periplasm] + 3 H+ [periplasm] => L-aspartate [cytosol] + 3 H+ [cytosol]

271. beta-glucuronidase reaction product export atorvastatin-acid, periplasmatic
   atorvastatin-acid [cytosol] => atorvastatin-acid [periplasm]

272. atorvastatin-acid diffusion extracellular to periplasm
   atorvastatin-acid [extracellular space] <=> atorvastatin-acid [periplasm]

273. atorvastatin-acyl-glucuronide / G2 diffusion extracellular to periplasm
   atorvastatin-acyl-glucuronide / G2 [extracellular space] <=> atorvastatin-acyl-glucuronide / G2 [periplasm]

274. Glucuronate transport in via proton symport atorvastatin-acyl-glucuronide / G2, periplasmatic
   atorvastatin-acyl-glucuronide / G2 [periplasm] + H+ [periplasm] => atorvastatin-acyl-glucuronide / G2 [cytosol] + H+ [cytosol]

275. atorvastatin-ether-glucuronide -G1 diffusion extracellular to periplasm
   atorvastatin-ether-glucuronide -G1 [extracellular space] <=> atorvastatin-ether-glucuronide -G1 [periplasm]

276. Glucuronate transport in via proton symport atorvastatin-ether-glucuronide -G1, periplasmatic
   atorvastatin-ether-glucuronide -G1 [periplasm] + H+ [periplasm] => atorvastatin-ether-glucuronide -G1 [cytosol] + H+ [cytosol]

277. atorvastatin-lactone-ether-glucuronide / G3 diffusion extracellular to periplasm
   atorvastatin-lactone-ether-glucuronide / G3 [extracellular space] <=> atorvastatin-lactone-ether-glucuronide / G3 [periplasm]

278. Glucuronate transport in via proton symport atorvastatin-lactone-ether-glucuronide / G3, periplasmatic
   atorvastatin-lactone-ether-glucuronide / G3 [periplasm] + H+ [periplasm] => atorvastatin-lactone-ether-glucuronide / G3 [cytosol] + H+ [cytosol]

279. beta-glucuronidase reaction product export atorvastatin-lactone, periplasmatic
   atorvastatin-lactone [cytosol] => atorvastatin-lactone [periplasm]

280. atorvastatin-lactone diffusion extracellular to periplasm
   atorvastatin-lactone [extracellular space] <=> atorvastatin-lactone [periplasm]

281. Bis-(P-Hydroxy-Phenyl)-Pyridyl-2-Methane Glucuronide diffusion extracellular to periplasm
   Bis-(P-Hydroxy-Phenyl)-Pyridyl-2-Methane Glucuronide [extracellular space] <=> Bis-(P-Hydroxy-Phenyl)-Pyridyl-2-Methane Glucuronide [periplasm]

282. Glucuronate transport in via proton symport Bis-(P-Hydroxy-Phenyl)-Pyridyl-2-Methane Glucuronide, periplasmatic
   Bis-(P-Hydroxy-Phenyl)-Pyridyl-2-Methane Glucuronide [periplasm] + H+ [periplasm] => Bis-(P-Hydroxy-Phenyl)-Pyridyl-2-Methane Glucuronide [cytosol] + H+ [cytosol]

283. beta-glucuronidase reaction product export (Bis-(P-Hydroxyphenyl)-Pyridyl-2-Methane, periplasmatic
   (Bis-(P-Hydroxyphenyl)-Pyridyl-2-Methane [cytosol] => (Bis-(P-Hydroxyphenyl)-Pyridyl-2-Methane [periplasm]

284. (Bis-(P-Hydroxyphenyl)-Pyridyl-2-Methane diffusion extracellular to periplasm
   (Bis-(P-Hydroxyphenyl)-Pyridyl-2-Methane [extracellular space] <=> (Bis-(P-Hydroxyphenyl)-Pyridyl-2-Methane [periplasm]

285. beta-glucuronidase reaction product export BILR 355, periplasmatic
   BILR 355 [cytosol] => BILR 355 [periplasm]

286. BILR 355 diffusion extracellular to periplasm
   BILR 355 [extracellular space] <=> BILR 355 [periplasm]

287. BILR M10 diffusion extracellular to periplasm
   BILR M10 [extracellular space] <=> BILR M10 [periplasm]

288. Glucuronate transport in via proton symport BILR M10, periplasmatic
   BILR M10 [periplasm] + H+ [periplasm] => BILR M10 [cytosol] + H+ [cytosol]

289. BILR M12 diffusion extracellular to periplasm
   BILR M12 [extracellular space] <=> BILR M12 [periplasm]

290. Glucuronate transport in via proton symport BILR M12, periplasmatic
   BILR M12 [periplasm] + H+ [periplasm] => BILR M12 [cytosol] + H+ [cytosol]

291. beta-glucuronidase reaction product export BILR M14, periplasmatic
   BILR M14 [cytosol] => BILR M14 [periplasm]

292. BILR M14 diffusion extracellular to periplasm
   BILR M14 [extracellular space] <=> BILR M14 [periplasm]

293. BILR M15 diffusion extracellular to periplasm
   BILR M15 [extracellular space] <=> BILR M15 [periplasm]

294. Glucuronate transport in via proton symport BILR M15, periplasmatic
   BILR M15 [periplasm] + H+ [periplasm] => BILR M15 [cytosol] + H+ [cytosol]

295. BILR M16 diffusion extracellular to periplasm
   BILR M16 [extracellular space] <=> BILR M16 [periplasm]

296. Glucuronate transport in via proton symport BILR M16, periplasmatic
   BILR M16 [periplasm] + H+ [periplasm] => BILR M16 [cytosol] + H+ [cytosol]

297. beta-glucuronidase reaction product export BILR M7, periplasmatic
   BILR M7 [cytosol] => BILR M7 [periplasm]

298. BILR M7 diffusion extracellular to periplasm
   BILR M7 [extracellular space] <=> BILR M7 [periplasm]

299. Bosentan Glucuronide diffusion extracellular to periplasm
   Bosentan Glucuronide [extracellular space] <=> Bosentan Glucuronide [periplasm]

300. Glucuronate transport in via proton symport Bosentan Glucuronide, periplasmatic
   Bosentan Glucuronide [periplasm] + H+ [periplasm] => Bosentan Glucuronide [cytosol] + H+ [cytosol]

301. beta-glucuronidase reaction product export Bosentan, periplasmatic
   Bosentan [cytosol] => Bosentan [periplasm]

302. Bosentan diffusion extracellular to periplasm
   Bosentan [extracellular space] <=> Bosentan [periplasm]

303. Biotin diffusion extracellular to periplasm
   Biotin [extracellular space] <=> Biotin [periplasm]

304. Biotin uptake via permease (reversible), periplasmatic
   Biotin [periplasm] <=> Biotin [cytosol]

305. butanesulfonate diffusion extracellular to periplasm
   butanesulfonate [extracellular space] <=> butanesulfonate [periplasm]

306. butanesulfonate transport via ABC system, periplasmatic
   ATP [cytosol] + butanesulfonate [periplasm] + H2O [cytosol] => ADP [cytosol] + butanesulfonate [cytosol] + H+ [cytosol] + phosphate [cytosol]

307. butyrate diffusion extracellular to periplasm
   Butyrate [extracellular space] <=> Butyrate [periplasm]

308. Butyrate Transport via Proton Symport, Reversible, periplasmatic
   Butyrate [periplasm] + H+ [periplasm] <=> Butyrate [cytosol] + H+ [cytosol]

309. Benzamide transport via proton symport, periplasm
   Benzamide [periplasm] + H+ [periplasm] <=> Benzamide [cytosol] + H+ [cytosol]

310. Benzoic Acid Glucuronide diffusion extracellular to periplasm
   Benzoic Acid Glucuronide [extracellular space] <=> Benzoic Acid Glucuronide [periplasm]

311. Glucuronate transport in via proton symport Benzoic Acid Glucuronide, periplasmatic
   Benzoic Acid Glucuronide [periplasm] + H+ [periplasm] => Benzoic Acid Glucuronide [cytosol] + H+ [cytosol]

312. beta-glucuronidase reaction product export Benzoate, periplasmatic
   benzoate [cytosol] => benzoate [periplasm]

313. benzoate diffusion extracellular to periplasm
   benzoate [extracellular space] <=> benzoate [periplasm]

314. chenodeoxycholate diffusion extracellular to periplasm
   chenodeoxycholate [extracellular space] <=> chenodeoxycholate [periplasm]

315. Bile acid transport, chenodeoxycholate, periplasmatic
   chenodeoxycholate [periplasm] + H+ [periplasm] <=> chenodeoxycholate [cytosol] + H+ [cytosol]

316. calcium(2+) diffusion extracellular to periplasm, EC 3.6.3.8
   calcium(2+) [extracellular space] <=> calcium(2+) [periplasm]

317. Calcium transport via proton antiport, irreversible, periplasmatic
   calcium(2+) [periplasm] + H+ [cytosol] => calcium(2+) [cytosol] + H+ [periplasm]

318. S-carboxy ibuprofen glucuronide diffusion extracellular to periplasm
   S-carboxy ibuprofen glucuronide [extracellular space] <=> S-carboxy ibuprofen glucuronide [periplasm]

319. Glucuronate transport in via proton symport (in),S-carboxy ibuprofen glucuronide, periplasmatic
   S-carboxy ibuprofen glucuronide [periplasm] + H+ [periplasm] => S-carboxy ibuprofen glucuronide [cytosol] + H+ [cytosol]

320. beta-glucuronidase reaction product export,S-carboxy ibuprofen, periplasmatic
   S-carboxy ibuprofen [cytosol] => S-carboxy ibuprofen [periplasm]

321. S-carboxy ibuprofen diffusion extracellular to periplasm
   S-carboxy ibuprofen [extracellular space] <=> S-carboxy ibuprofen [periplasm]

322. Cob(I)alamin diffusion extracellular to periplasm
   Cob(I)alamin [extracellular space] <=> Cob(I)alamin [periplasm]

323. Cob(1)alamin transport via ABC system, periplasmatic, EC 3.6.3.33
   ATP [cytosol] + Cob(I)alamin [periplasm] + H2O [cytosol] => ADP [cytosol] + Cob(I)alamin [cytosol] + H+ [cytosol] + phosphate [cytosol]

324. Cobalamin secretion, periplasmatic
   Cob(I)alamin [cytosol] => Cob(I)alamin [periplasm]

325. Cob(II)alamin diffusion extracellular to periplasm
   Cob(II)alamin [extracellular space] <=> Cob(II)alamin [periplasm]

326. Cob(II)alamin transport via ABC system, periplasmatic
   ATP [cytosol] + Cob(II)alamin [periplasm] + H2O [cytosol] => ADP [cytosol] + Cob(II)alamin [cytosol] + H+ [cytosol] + phosphate [cytosol]

327. Carbamazepine Glucuronide diffusion extracellular to periplasm
   Carbamazepine Glucuronide [extracellular space] <=> Carbamazepine Glucuronide [periplasm]

328. Glucuronate transport in via proton symport Carbamazepine Glucuronide, periplasmatic
   Carbamazepine Glucuronide [periplasm] + H+ [periplasm] => Carbamazepine Glucuronide [cytosol] + H+ [cytosol]

329. beta-glucuronidase reaction product export Carbamazepine, periplasmatic
   Carbamazepine [cytosol] => Carbamazepine [periplasm]

330. Carbamazepine diffusion extracellular to periplasm
   Carbamazepine [extracellular space] <=> Carbamazepine [periplasm]

331. cadmium transport out via ABC system, periplasmatic
   ATP [cytosol] + Cadmium [cytosol] + H2O [cytosol] => ADP [cytosol] + Cadmium [periplasm] + H+ [cytosol] + phosphate [cytosol]

332. Cadmium diffusion extracellular to periplasm
   Cadmium [extracellular space] <=> Cadmium [periplasm]

333. CD6168 Glucuronide diffusion extracellular to periplasm
   CD6168 Glucuronide [extracellular space] <=> CD6168 Glucuronide [periplasm]

334. Glucuronate transport in via proton symport CD6168 Glucuronide, periplasmatic
   CD6168 Glucuronide [periplasm] + H+ [periplasm] => CD6168 Glucuronide [cytosol] + H+ [cytosol]

335. beta-glucuronidase reaction product export CD6168, periplasmatic
   CD6168 [cytosol] => CD6168 [periplasm]

336. CD6168 diffusion extracellular to periplasm
   CD6168 [extracellular space] <=> CD6168 [periplasm]

337. cellobiose diffusion extracellular to periplasm
   cellobiose [extracellular space] <=> cellobiose [periplasm]

338. cellobiose transport via PEPPyr PTS, periplasmatic
   cellobiose [periplasm] + Phosphoenolpyruvate [cytosol] => 6-Phospho-beta-D-glucosyl-(1,4)-D-glucose [cytosol] + Pyruvate [cytosol]

339. L-cysteinylglycine diffusion extracellular to periplasm
   L-cysteinylglycine [extracellular space] <=> L-cysteinylglycine [periplasm]

340. L-cysteinylglycine transport via ABC system, periplasmatic
   ATP [cytosol] + L-cysteinylglycine [periplasm] + H2O [cytosol] => ADP [cytosol] + L-cysteinylglycine [cytosol] + H+ [cytosol] + phosphate [cytosol]

341. Chloramphenicol 3-Glucuronide diffusion extracellular to periplasm
   Chloramphenicol 3-Glucuronide [extracellular space] <=> Chloramphenicol 3-Glucuronide [periplasm]

342. Glucuronate transport in via proton symport Chloramphenicol 3-Glucuronide, periplasmatic
   Chloramphenicol 3-Glucuronide [periplasm] + H+ [periplasm] => Chloramphenicol 3-Glucuronide [cytosol] + H+ [cytosol]

343. beta-glucuronidase reaction product export Chloramphenicol, periplasmatic
   Chloramphenicol [cytosol] => Chloramphenicol [periplasm]

344. Chloramphenicol diffusion extracellular to periplasm
   Chloramphenicol [extracellular space] <=> Chloramphenicol [periplasm]

345. Cholate diffusion extracellular to periplasm
   Cholate [extracellular space] <=> Cholate [periplasm]

346. Bile acid transport, cholate, periplasmatic
   Cholate [periplasm] + H+ [periplasm] <=> Cholate [cytosol] + H+ [cytosol]

347. Choline diffusion extracellular to periplasm
   Choline [extracellular space] <=> Choline [periplasm]

348. choline transport via proton symport, reversible, periplasmatic
   Choline [periplasm] + H+ [periplasm] <=> Choline [cytosol] + H+ [cytosol]

349. Citrate diffusion extracellular to periplasm
   Citrate [extracellular space] <=> Citrate [periplasm]

350. Citrate transport via succinate antiport, periplasmatic
   Citrate [periplasm] + Succinate [cytosol] <=> Citrate [cytosol] + Succinate [periplasm]

351. succinate transport via proton symport (2 H), periplasmatic
   2 H+ [periplasm] + Succinate [periplasm] => 2 H+ [cytosol] + Succinate [cytosol]

352. Succinate transport via diffusion, periplasmatic
   Succinate [cytosol] <=> Succinate [periplasm]

353. Succintate transport via proton symport (3 H), periplasmatic
   3 H+ [periplasm] + Succinate [periplasm] => 3 H+ [cytosol] + Succinate [cytosol]

354. Succinate diffusion extracellular to periplasm
   Succinate [extracellular space] <=> Succinate [periplasm]

355. iron (III) dicitrate transport via ABC system, periplasmatic
   ATP [cytosol] + 2 Citrate [periplasm] + Fe3+ [periplasm] + H2O [cytosol] => ADP [cytosol] + 2 Citrate [cytosol] + Fe3+ [cytosol] + H+ [cytosol] + phosphate [cytosol]

356. Carboxycelecoxib Glucuronide diffusion extracellular to periplasm
   Carboxycelecoxib Glucuronide [extracellular space] <=> Carboxycelecoxib Glucuronide [periplasm]

357. Glucuronate transport in via proton symport Carboxycelecoxib Glucuronide, periplasmatic
   Carboxycelecoxib Glucuronide [periplasm] + H+ [periplasm] => Carboxycelecoxib Glucuronide [cytosol] + H+ [cytosol]

358. beta-glucuronidase reaction product export Carboxycelecoxib, periplasmatic
   Carboxycelecoxib [cytosol] => Carboxycelecoxib [periplasm]

359. Carboxycelecoxib diffusion extracellular to periplasm
   Carboxycelecoxib [extracellular space] <=> Carboxycelecoxib [periplasm]

360. Celecoxib Glucuronide diffusion extracellular to periplasm
   Celecoxib Glucuronide [extracellular space] <=> Celecoxib Glucuronide [periplasm]

361. Glucuronate transport in via proton symport Celecoxib Glucuronide, periplasmatic
   Celecoxib Glucuronide [periplasm] + H+ [periplasm] => Celecoxib Glucuronide [cytosol] + H+ [cytosol]

362. beta-glucuronidase reaction product export Celecoxib, periplasmatic
   Celecoxib [cytosol] => Celecoxib [periplasm]

363. Celecoxib diffusion extracellular to periplasm
   Celecoxib [extracellular space] <=> Celecoxib [periplasm]

364. beta-glucuronidase reaction product export Clopidogrel Carboxylic Acid, periplasmatic
   Clopidogrel Carboxylic Acid [cytosol] => Clopidogrel Carboxylic Acid [periplasm]

365. Clopidogrel Carboxylic Acid diffusion extracellular to periplasm
   Clopidogrel Carboxylic Acid [extracellular space] <=> Clopidogrel Carboxylic Acid [periplasm]

366. Clopidogrel Acyl-Beta-D-Glucuronide diffusion extracellular to periplasm
   Clopidogrel Acyl-Beta-D-Glucuronide [extracellular space] <=> Clopidogrel Acyl-Beta-D-Glucuronide [periplasm]

367. Glucuronate transport in via proton symport Clopidogrel Acyl-Beta-D-Glucuronide, periplasmatic
   Clopidogrel Acyl-Beta-D-Glucuronide [periplasm] + H+ [periplasm] => Clopidogrel Acyl-Beta-D-Glucuronide [cytosol] + H+ [cytosol]

368. Chloride diffusion extracellular to periplasm
   Chloride [extracellular space] <=> Chloride [periplasm]

369. Major Facilitator(MFS) TCDB:2.A.1.14.6, periplasmatic
   Chloride [periplasm] <=> Chloride [cytosol]

370. carbon dioxide diffusion extracellular to periplasm
   CO2 [extracellular space] <=> CO2 [periplasm]

371. CO2 Transporter via Diffusion, periplasmatic
   CO2 [periplasm] <=> CO2 [cytosol]

372. Co2+ diffusion extracellular to periplasm
   Co2+ [extracellular space] <=> Co2+ [periplasm]

373. cobalt transport in/out via permease (no H+), periplasmatic
   Co2+ [cytosol] <=> Co2+ [periplasm]

374. L-Carnitine diffusion extracellular to periplasm
   L-Carnitine [extracellular space] <=> L-Carnitine [periplasm]

375. Carnitine/butyrobetaine antiporter, periplasmatic
   L-Carnitine [periplasm] + gamma-butyrobetaine [cytosol] <=> L-Carnitine [cytosol] + gamma-butyrobetaine [periplasm]

376. gamma-butyrobetaine diffusion extracellular to periplasm
   gamma-butyrobetaine [extracellular space] <=> gamma-butyrobetaine [periplasm]

377. beta-glucuronidase reaction product export cerivastatin-M1, periplasmatic
   cerivastatin-M1 [cytosol] => cerivastatin-M1 [periplasm]

378. cerivastatin-M1 diffusion extracellular to periplasm
   cerivastatin-M1 [extracellular space] <=> cerivastatin-M1 [periplasm]

379. beta-glucuronidase reaction product export cerivastatin-M23, periplasmatic
   cerivastatin-M23 [cytosol] => cerivastatin-M23 [periplasm]

380. cerivastatin-M23 diffusion extracellular to periplasm
   cerivastatin-M23 [extracellular space] <=> cerivastatin-M23 [periplasm]

381. cytosine diffusion extracellular to periplasm
   cytosine [extracellular space] <=> cytosine [periplasm]

382. cytosine transport in via proton symport, periplasmatic
   cytosine [periplasm] + H+ [periplasm] => cytosine [cytosol] + H+ [cytosol]

383. crotonobetaine diffusion extracellular to periplasm
   crotonobetaine [extracellular space] <=> crotonobetaine [periplasm]

384. Crotonobetaine transport, periplasmatic
   crotonobetaine [cytosol] => crotonobetaine [periplasm]

385. Cu2+ diffusion extracellular to periplasm
   Cu2+ [extracellular space] <=> Cu2+ [periplasm]

386. Copper transport via ABC system, periplasmatic
   ATP [cytosol] + Cu2+ [periplasm] + H2O [cytosol] => ADP [cytosol] + Cu2+ [cytosol] + H+ [cytosol] + phosphate [cytosol]

387. Copper export via ATPase, periplasmatic
   ATP [cytosol] + Cu2+ [cytosol] + H2O [cytosol] => ADP [cytosol] + Cu2+ [periplasm] + H+ [cytosol] + phosphate [cytosol]

388. cerivastatin-M1-glucuronide diffusion extracellular to periplasm
   cerivastatin-M1-glucuronide [extracellular space] <=> cerivastatin-M1-glucuronide [periplasm]

389. Glucuronate transport in via proton symport cerivastatin-M1-glucuronide, periplasmatic
   cerivastatin-M1-glucuronide [periplasm] + H+ [periplasm] => cerivastatin-M1-glucuronide [cytosol] + H+ [cytosol]

390. cerivastatin-M23-glucuronide diffusion extracellular to periplasm
   cerivastatin-M23-glucuronide [extracellular space] <=> cerivastatin-M23-glucuronide [periplasm]

391. Glucuronate transport in via proton symport cerivastatin-M23-glucuronide, periplasmatic
   cerivastatin-M23-glucuronide [periplasm] + H+ [periplasm] => cerivastatin-M23-glucuronide [cytosol] + H+ [cytosol]

392. Cyanate diffusion extracellular to periplasm
   Cyanate [extracellular space] <=> Cyanate [periplasm]

393. Cyanate transport via proton symport, periplasmatic
   Cyanate [periplasm] + H+ [periplasm] => Cyanate [cytosol] + H+ [cytosol]

394. Cytidine diffusion extracellular to periplasm
   Cytidine [extracellular space] <=> Cytidine [periplasm]

395. cytidine transport in via proton symport, periplasmatic
   Cytidine [periplasm] + H+ [periplasm] => Cytidine [cytosol] + H+ [cytosol]

396. Cytidine Transport in via Sodium Symport, periplasmatic
   Cytidine [periplasm] + Sodium [periplasm] => Cytidine [cytosol] + Sodium [cytosol]

397. Clonazepam diffusion extracellular to periplasm
   Clonazepam [extracellular space] <=> Clonazepam [periplasm]

398. Deaminated Amiodarone Glucuronide (M14) diffusion extracellular to periplasm
   Deaminated Amiodarone Glucuronide (M14) [extracellular space] <=> Deaminated Amiodarone Glucuronide (M14) [periplasm]

399. Glucuronate transport in via proton symport Deaminated Amiodarone Glucuronide (M14), periplasmatic
   Deaminated Amiodarone Glucuronide (M14) [periplasm] + H+ [periplasm] => Deaminated Amiodarone Glucuronide (M14) [cytosol] + H+ [cytosol]

400. beta-glucuronidase reaction product export Deaminated Amiodarone (M5), periplasmatic
   Deaminated Amiodarone (M5) [cytosol] => Deaminated Amiodarone (M5) [periplasm]

401. Deaminated Amiodarone (M5) diffusion extracellular to periplasm
   Deaminated Amiodarone (M5) [extracellular space] <=> Deaminated Amiodarone (M5) [periplasm]

402. 2-deoxyadenosine diffusion extracellular to periplasm
   2-deoxyadenosine [extracellular space] <=> 2-deoxyadenosine [periplasm]

403. deoxyadenosine transport in via proton symport reversible, periplasmatic
   2-deoxyadenosine [periplasm] + H+ [periplasm] <=> 2-deoxyadenosine [cytosol] + H+ [cytosol]

404. Diclofenac Acyl Glucuronide diffusion extracellular to periplasm
   Diclofenac Acyl Glucuronide [extracellular space] <=> Diclofenac Acyl Glucuronide [periplasm]

405. Glucuronate transport in via proton symport Diclofenac Acyl Glucuronide, periplasmatic
   Diclofenac Acyl Glucuronide [periplasm] + H+ [periplasm] => Diclofenac Acyl Glucuronide [cytosol] + H+ [cytosol]

406. beta-glucuronidase reaction product export Diclofenac, periplasmatic
   Diclofenac [cytosol] => Diclofenac [periplasm]

407. Diclofenac diffusion extracellular to periplasm
   Diclofenac [extracellular space] <=> Diclofenac [periplasm]

408. deoxycholic acid diffusion extracellular to periplasm
   deoxycholic acid [extracellular space] <=> deoxycholic acid [periplasm]

409. Deoxycytidine diffusion extracellular to periplasm
   Deoxycytidine [extracellular space] <=> Deoxycytidine [periplasm]

410. deoxycytidine transport in via proton symport reversible, periplasmatic
   Deoxycytidine [periplasm] + H+ [periplasm] <=> Deoxycytidine [cytosol] + H+ [cytosol]

411. Di-N-Desethylamiodarone Glucuronide Conjugate (DDEA_Glc)  diffusion extracellular to periplasm
   Di-N-Desethylamiodarone Glucuronide Conjugate (DDEA_Glc) [extracellular space] <=> Di-N-Desethylamiodarone Glucuronide Conjugate (DDEA_Glc) [periplasm]

412. Glucuronate transport in via proton symport Di-N-Desethylamiodarone Glucuronide Conjugate (DDEA_Glc), periplasmatic
   Di-N-Desethylamiodarone Glucuronide Conjugate (DDEA_Glc) [periplasm] + H+ [periplasm] => Di-N-Desethylamiodarone Glucuronide Conjugate (DDEA_Glc) [cytosol] + H+ [cytosol]

413. beta-glucuronidase reaction product export Di-N-Desethylamiodarone (DDEA), periplasmatic
   Di-N-Desethylamiodarone (DDEA) [cytosol] => Di-N-Desethylamiodarone (DDEA) [periplasm]

414. Di-N-Desethylamiodarone (DDEA)  diffusion extracellular to periplasm
   Di-N-Desethylamiodarone (DDEA) [extracellular space] <=> Di-N-Desethylamiodarone (DDEA) [periplasm]

415. Desmethylastemozole Glucuronide diffusion extracellular to periplasm
   Desmethylastemozole Glucuronide [extracellular space] <=> Desmethylastemozole Glucuronide [periplasm]

416. Glucuronate transport in via proton symport Desmethylastemozole Glucuronide, periplasmatic
   Desmethylastemozole Glucuronide [periplasm] + H+ [periplasm] => Desmethylastemozole Glucuronide [cytosol] + H+ [cytosol]

417. beta-glucuronidase reaction product export Desmethylastemizole, periplasmatic
   Desmethylastemizole [cytosol] => Desmethylastemizole [periplasm]

418. Desmethylastemizole diffusion extracellular to periplasm
   Desmethylastemizole [extracellular space] <=> Desmethylastemizole [periplasm]

419. Gemcitabine diffusion extracellular to periplasm
   Gemcitabine [extracellular space] <=> Gemcitabine [periplasm]

420. Cytidine Deaminase (Gemcitabine), periplasmatic
   Gemcitabine + H2O + H+ => 2,2-Difluorodeoxyuridine + Ammonium  (periplasm)

421. 2,2-Difluorodeoxyuridine diffusion extracellular to periplasm
   2,2-Difluorodeoxyuridine [extracellular space] <=> 2,2-Difluorodeoxyuridine [periplasm]

422. glycochenodeoxycholate diffusion extracellular to periplasm
   glycochenodeoxycholate [extracellular space] <=> glycochenodeoxycholate [periplasm]

423. Deoxyguanosine diffusion extracellular to periplasm
   Deoxyguanosine [extracellular space] <=> Deoxyguanosine [periplasm]

424. deoxyguanosine transport in via proton symport, periplasmatic
   Deoxyguanosine [periplasm] + H+ [periplasm] => Deoxyguanosine [cytosol] + H+ [cytosol]

425. 2,3-dihydroxicinnamic acid diffusion extracellular to periplasm
   2,3-dihydroxicinnamic acid [extracellular space] <=> 2,3-dihydroxicinnamic acid [periplasm]

426. 2,3-dihydroxicinnamic acid transport in via proton symport reversible, periplasmatic
   2,3-dihydroxicinnamic acid [periplasm] + H+ [periplasm] <=> 2,3-dihydroxicinnamic acid [cytosol] + H+ [cytosol]

427. 3-(2,3-Dihydroxyphenyl)propanoate diffusion extracellular to periplasm
   3-(2,3-Dihydroxyphenyl)propanoate [extracellular space] <=> 3-(2,3-Dihydroxyphenyl)propanoate [periplasm]

428. 3-(2,3-Dihydroxyphenyl)propanoate transport in via proton symport reversible, periplasmatic
   3-(2,3-Dihydroxyphenyl)propanoate [periplasm] + H+ [periplasm] <=> 3-(2,3-Dihydroxyphenyl)propanoate [cytosol] + H+ [cytosol]

429. Digoxin 16-Glucuronide diffusion extracellular to periplasm
   Digoxin 16-Glucuronide [extracellular space] <=> Digoxin 16-Glucuronide [periplasm]

430. Glucuronate transport in via proton symport Digoxin 16-Glucuronide, periplasmatic
   Digoxin 16-Glucuronide [periplasm] + H+ [periplasm] => Digoxin 16-Glucuronide [cytosol] + H+ [cytosol]

431. beta-glucuronidase reaction product export Digoxin, periplasmatic
   Digoxin [cytosol] => Digoxin [periplasm]

432. Digoxin diffusion extracellular to periplasm
   Digoxin [extracellular space] <=> Digoxin [periplasm]

433. Deoxyinosine diffusion extracellular to periplasm
   Deoxyinosine [extracellular space] <=> Deoxyinosine [periplasm]

434. deoxyinosine transport in via proton symport, periplasmatic
   Deoxyinosine [periplasm] + H+ [periplasm] => Deoxyinosine [cytosol] + H+ [cytosol]

435. Deleobuvir Glucuronide diffusion extracellular to periplasm
   Deleobuvir Glucuronide [extracellular space] <=> Deleobuvir Glucuronide [periplasm]

436. Glucuronate transport in via proton symport Deleobuvir Glucuronide, periplasmatic
   Deleobuvir Glucuronide [periplasm] + H+ [periplasm] => Deleobuvir Glucuronide [cytosol] + H+ [cytosol]

437. beta-glucuronidase reaction product export Deleobuvir, periplasmatic
   Deleobuvir [cytosol] => Deleobuvir [periplasm]

438. Deleobuvir diffusion extracellular to periplasm
   Deleobuvir [extracellular space] <=> Deleobuvir [periplasm]

439. Dimethylamine diffusion extracellular to periplasm
   Dimethylamine [extracellular space] <=> Dimethylamine [periplasm]

440. Dimethylamine transport via proton symport, reversible, periplasmatic
   Dimethylamine [periplasm] + H+ [periplasm] <=> Dimethylamine [cytosol] + H+ [cytosol]

441. Dimethyl sulfoxide diffusion extracellular to periplasm
   Dimethyl sulfoxide [extracellular space] <=> Dimethyl sulfoxide [periplasm]

442. Dimethyl sulfide diffusion extracellular to periplasm
   Dimethyl sulfide [extracellular space] <=> Dimethyl sulfide [periplasm]

443. beta-glucuronidase reaction product export 5-O-Desmethyl Donepezil, periplasmatic
   5-O-Desmethyl Donepezil [cytosol] => 5-O-Desmethyl Donepezil [periplasm]

444. 5-O-Desmethyl Donepezil diffusion extracellular to periplasm
   5-O-Desmethyl Donepezil [extracellular space] <=> 5-O-Desmethyl Donepezil [periplasm]

445. beta-glucuronidase reaction product export 6-O-Desmethyldonepezil, periplasmatic
   6-O-Desmethyldonepezil [cytosol] => 6-O-Desmethyldonepezil [periplasm]

446. 6-O-Desmethyldonepezil diffusion extracellular to periplasm
   6-O-Desmethyldonepezil [extracellular space] <=> 6-O-Desmethyldonepezil [periplasm]

447. Donepezil Metabolite M11 diffusion extracellular to periplasm
   Donepezil Metabolite M11 [extracellular space] <=> Donepezil Metabolite M11 [periplasm]

448. Glucuronate transport in via proton symport Donepezil Metabolite M11, periplasmatic
   Donepezil Metabolite M11 [periplasm] + H+ [periplasm] => Donepezil Metabolite M11 [cytosol] + H+ [cytosol]

449. Donepezil Metabolite M12 diffusion extracellular to periplasm
   Donepezil Metabolite M12 [extracellular space] <=> Donepezil Metabolite M12 [periplasm]

450. Glucuronate transport in via proton symport Donepezil Metabolite M12, periplasmatic
   Donepezil Metabolite M12 [periplasm] + H+ [periplasm] => Donepezil Metabolite M12 [cytosol] + H+ [cytosol]

451. Donepezil Metabolite M13 diffusion extracellular to periplasm
   Donepezil Metabolite M13 [extracellular space] <=> Donepezil Metabolite M13 [periplasm]

452. Glucuronate transport in via proton symport Donepezil Metabolite M13, periplasmatic
   Donepezil Metabolite M13 [periplasm] + H+ [periplasm] => Donepezil Metabolite M13 [cytosol] + H+ [cytosol]

453. Donepezil Metabolite M14 diffusion extracellular to periplasm
   Donepezil Metabolite M14 [extracellular space] <=> Donepezil Metabolite M14 [periplasm]

454. Glucuronate transport in via proton symport Donepezil Metabolite M14, periplasmatic
   Donepezil Metabolite M14 [periplasm] + H+ [periplasm] => Donepezil Metabolite M14 [cytosol] + H+ [cytosol]

455. beta-glucuronidase reaction product export Donepezil Metabolite M9, periplasmatic
   Donepezil Metabolite M9 [cytosol] => Donepezil Metabolite M9 [periplasm]

456. Donepezil Metabolite M9 diffusion extracellular to periplasm
   Donepezil Metabolite M9 [extracellular space] <=> Donepezil Metabolite M9 [periplasm]

457. Etravarine Dihydroxylated Glucuronide diffusion extracellular to periplasm
   Etravarine Dihydroxylated Glucuronide [extracellular space] <=> Etravarine Dihydroxylated Glucuronide [periplasm]

Subsystem: Transport, periplasmatic